SRR9219910.asm1 (Gibbons-Lab/2021_microbiome_course_data): Aromatic Acid Breakdown
Organism: an organism or community that the file does not name
4 reactions and 7 genes.
The model file names no subsystems; reactions are grouped by the subsystem or pathway that their identifiers have in BiGG, VMH, KEGG or MetaCyc, so a group may be only a fragment of its pathway.

- 3 Hydroxyphenylacetic acid C8H8O3 [periplasm] + H+ [periplasm] → 3 Hydroxyphenylacetic acid C8H8O3 [cytosol] + H+ [cytosol]. HPA permease, encoded by k141_110_27.
- 3 Hydroxyphenylacetic acid C8H8O3 + H+ + NADH + O2 → 3-4-Dihydroxyphenylacetate + H2O + NAD+ in the cytosol. HPA monooxygenase (EC 1.14.13.3, 1.14.14.9), encoded by k141_70_72.
- 5-Carboxy-2-oxohept-3-enedioate + H+ → 2-Hydroxyhepta-2-4-dienedioate + CO2 in the cytosol. OPET decarboxylase, encoded by k141_188_53.
- Phenylacetic acid [extracellular space] ⇌ Phenylacetic acid [periplasm]. Phenylacetic acid transport via outer membrane porin, encoded by k141_110_60 or k141_134_41 or k141_186_22 or k141_24_21.